One subsystem of KBase model GCF_001548015.1, a genome-scale metabolic model of Methylobacterium aquaticum: 3 reactions and 11 genes.
The model file names no subsystems; reactions are grouped by the subsystem or pathway that their identifiers have in BiGG, VMH, KEGG or MetaCyc, so a group may be only a fragment of its pathway.

- NAD + (R)-3-Hydroxybutanoate <-> NADH + H+ + Acetoacetate in the cytosol. (R)-3-Hydroxybutanoate:NAD+ oxidoreductase (EC 1.1.1.30), encoded by Maq22A_RS14650 and Maq22A_RS11300 and Maq22A_RS21350 and Maq22A_RS17495. KEGG R01361.
- Succinyl-CoA + Acetoacetate <-> Succinate + Acetoacetyl-CoA in the cytosol. succinyl-CoA:acetoacetate CoA-transferase (EC 2.8.3.5), encoded by Maq22A_RS15030 or Maq22A_RS15025. KEGG R00410.
- HMG-CoA <-> Acetyl-CoA + Acetoacetate in the cytosol. (S)-3-hydroxy-3-methylglutaryl-CoA acetoacetate-lyase (acetyl-CoA-forming) (EC 4.1.3.4), encoded by Maq22A_RS19070 and Maq22A_RS27870 and Maq22A_RS01425 and Maq22A_RS31845 and Maq22A_RS32580. KEGG R01360.

Genes: Maq22A_RS15030, Maq22A_RS15025, Maq22A_RS14650, Maq22A_RS11300, Maq22A_RS21350, Maq22A_RS17495, Maq22A_RS19070, Maq22A_RS27870, Maq22A_RS01425, Maq22A_RS31845, Maq22A_RS32580

Subsystem: Synthesis and degradation of ketone bodies